# Cardiolipin Biosynthesis CL(a-13:0/a-17:0/18:2(9Z,11Z)/i-12:0)[rac] (SMP0545897, PW576611)

Organism: Bos taurus
Category: Metabolite Pathway / Metabolic
Propagated by homology from SMP0366066

## Summary
Cardiolipin (CL) is an important component of the inner mitochondrial membrane where it constitutes about 20% of the total lipid composition. It is essential for the optimal function of numerous enzymes that are involved in mitochondrial energy metabolism (Wikipedia). Cardiolipin biosynthesis occurs mainly in the mitochondria, but there also exists an alternative synthesis route for CDP-diacylglycerol that takes place in the endoplasmic reticulum. This second route may supplement this pathway. All membrane-localized enzymes are coloured dark green in the image. First, dihydroxyacetone phosphate (or glycerone phosphate) from glycolysis is used by the cytosolic enzyme glycerol-3-phosphate dehydrogenase [NAD(+)] to synthesize sn-glycerol 3-phosphate. Second, the mitochondrial outer membrane enzyme glycerol-3-phosphate acyltransferase esterifies an acyl-group to the sn-1 position of sn-glycerol 3-phosphate to form 1-acyl-sn-glycerol 3-phosphate (lysophosphatidic acid or LPA). Third, the enzyme 1-acyl-sn-glycerol-3-phosphate acyltransferase converts LPA into phosphatidic acid (PA or 1,2-diacyl-sn-glycerol 3-phosphate) by esterifying an acyl-group to the sn-2 position of the glycerol backbone. PA is then transferred to the inner mitochondrial membrane to continue cardiolipin synthesis. Fourth, magnesium-dependent phosphatidate cytidylyltransferase catalyzes the conversion of PA into CDP-diacylglycerol. Fifth, CDP-diacylglycerol--glycerol-3-phosphate 3-phosphatidyltransferase synthesizes phosphatidylglycerophosphate (PGP). Sixth, phosphatidylglycerophosphatase and protein-tyrosine phosphatase dephosphorylates PGP to form phosphatidylglycerol (PG). Last, cardiolipin synthase catalyzes the synthesis of cardiolipin by transferring a phosphatidyl group from a second CDP-diacylglycerol to PG. It requires a divalent metal cation cofactor.

## Reactions among these elements
1. Dihydroxyacetone phosphate + NADH => Glycerol 3-phosphate + NAD; enzyme: Glycerol-3-phosphate dehydrogenase [NAD(+)], cytoplasmic (GPD1)
2. Anteisotridecanoyl-CoA + Glycerol 3-phosphate => Coenzyme A + LysoPA(a-13:0/0:0); enzyme: Glycerol-3-phosphate acyltransferase
3. LysoPA(a-13:0/0:0) + Anteisoheptadecanoyl-CoA => PA(a-13:0/a-17:0) + Coenzyme A; enzyme: 1-Acyl-sn-glycerol-3-phosphate acyltransferase epsilon
4. Cytidine triphosphate + PA(a-13:0/a-17:0) => Pyrophosphate + CDP-DG(a-13:0/a-17:0); enzyme: Phosphatidate cytidylyltransferase 2
5. CDP-DG(a-13:0/a-17:0) + Glycerol 3-phosphate => PGP(a-13:0/a-17:0) + Cytidine monophosphate; enzyme: CDP-diacylglycerol--glycerol-3-phosphate 3-phosphatidyltransferase, mitochondrial

## Proteins
Glycerol-3-phosphate dehydrogenase [NAD(+)], cytoplasmic (GPD1, Q5EA88); Glycerol-3-phosphate dehydrogenase [NAD(+)], cytoplasmic (GPD1, Q2HJE6); Phosphatidate cytidylyltransferase 2 (CDS2, A0JNC1); CDP-diacylglycerol--glycerol-3-phosphate 3-phosphatidyltransferase, mitochondrial (PGS1, Q2KJ28); Glycerol-3-phosphate acyltransferase; 1-Acyl-sn-glycerol-3-phosphate acyltransferase epsilon; Phosphatidylglycerophosphatase and protein-tyrosine phosphatase 1; Cardiolipin synthase

## Genes in the diagram
GPAM, AGPAT4, PTPMT1, CRLS1

## Metabolites
Anteisoheptadecanoyl-CoA; Anteisotridecanoyl-CoA; CDP-DG(18:2(9Z,11Z)/i-12:0); CDP-DG(a-13:0/a-17:0); Coenzyme A; Cytidine monophosphate; Cytidine triphosphate; Dihydroxyacetone phosphate; Glycerol 3-phosphate; Hydrogen Ion; LysoPA(a-13:0/0:0); NAD; NADH; PA(a-13:0/a-17:0); PG(16:0/16:0); PGP(a-13:0/a-17:0); Phosphate; Pyrophosphate; Water

## References
PMID 16305752, PMID 16276094, PMID 19393038